One subsystem of AGORA 1.03 Citrobacter freundii ATCC 8090 = MTCC 1658, a genome-scale metabolic model of Citrobacter freundii ATCC 8090 = MTCC 1658: 13 reactions and 12 genes.

1. ATP:Pantothenate 4-Phosphotransferase
   ATP + pantetheine <=> ADP + H+ + Pantetheine 4-phosphate  (cytosol)
   Genes: g.23271.CDS.4482

2. Phosphopantetheine Adenylyltransferase (Ec 2.7.7.3)
   ATP + H+ + Pantetheine 4-phosphate => Dephospho-CoA + Diphosphate  (cytosol)
   Genes: 1006003.3.peg.1492

3. Dephospho Coenzyme A Kinase, EC 2.7.1.24
   ATP + Dephospho-CoA => ADP + CoA + H+  (cytosol)
   Genes: 1006003.3.peg.1373

4. 2 dehydropantoate formaldehyde lyase 3 methyl 2 oxobutanoate forming
   2-Dehydropantoate <=> 3-methyl-2-oxobutanoate + formaldehyde  (cytosol)
   Genes: g.23271.CDS.4364

5. 3-methyl-2-oxobutanoate hydroxymethyltransferase, EC 2.1.2.11
   3-methyl-2-oxobutanoate + H2O + 5,10-Methylenetetrahydrofolate => 2-Dehydropantoate + 5,6,7,8-Tetrahydrofolate  (cytosol)
   Genes: 1006003.3.peg.1404

6. 2 dehydropantoate 2 reductase
   2-Dehydropantoate + H+ + NADPH <=> NADP+ + (R)-Pantoate  (cytosol)
   Genes: 1006003.3.peg.370

7. pantothenate synthase, EC 6.3.2.1
   beta-alanine + ATP + (R)-Pantoate => AMP + H+ + (R)-Pantothenate + Diphosphate  (cytosol)
   Genes: 1006003.3.peg.1403

8. Pantothenate Kinase, EC 2.7.1.33
   ATP + (R)-Pantothenate => D-4-Phosphopantothenate + ADP + H+  (cytosol)
   Genes: 1006003.3.peg.4649

9. Phosphopantothenate-Cysteine Ligase, EC 6.3.2, 6.3.2.5
   D-4-Phosphopantothenate + ATP + L-cysteine => N-((R)-4-Phosphopantothenoyl)-L-cysteine + AMP + H+ + Diphosphate  (cytosol)
   Genes: 1006003.3.peg.1487

10. Phosphopantothenoylcysteine Decarboxylase, EC 4.1.1.36
   N-((R)-4-Phosphopantothenoyl)-L-cysteine + H+ => CO2 + Pantetheine 4-phosphate  (cytosol)
   Genes: 1006003.3.peg.1487

11. (R)-4-Phosphopantothenate:L-Cysteine Ligase Ec:6.3.2.5
   D-4-Phosphopantothenate + CTP + L-cysteine => N-((R)-4-Phosphopantothenoyl)-L-cysteine + CMP + H+ + Diphosphate  (cytosol)
   Genes: g.23271.CDS.1697

12. acyl-carrier protein synthase, EC 2.7.8.7
   apoprotein + CoA => acyl carrier protein + H+ + adenosine 3,5-bismonophosphate(4-)  (cytosol)
   Genes: g.23271.CDS.2137

13. [acyl-carrier-protein] phosphodiesterase, EC 3.1.4.14
   acyl carrier protein + H2O => apoprotein + H+ + Pantetheine 4-phosphate  (cytosol)
   Genes: g.23271.CDS.105

Genes: g.23271.CDS.4364, g.23271.CDS.2137, g.23271.CDS.105, 1006003.3.peg.1373, 1006003.3.peg.370, 1006003.3.peg.1404, 1006003.3.peg.1403, 1006003.3.peg.4649, 1006003.3.peg.1487, 1006003.3.peg.1492, g.23271.CDS.4482, g.23271.CDS.1697

Subsystem: CoA synthesis